AGORA 1.03 Lactococcus garvieae ATCC 49156: Exchange/demand reaction
Organism: Lactococcus garvieae ATCC 49156
154 reactions and 113 genes.

1. Demand for ATP, Cytosolic
   ATP + H2O -> ADP + H+ + phosphate  (cytosol)

2. DNA replication
   -> DNA replication  (cytosol)
   Genes: g.26658.CDS.941 and g.26658.CDS.1196 and g.26658.CDS.1312 and unknown gene and g.26658.CDS.1743 and g.26658.CDS.1197 and g.26658.CDS.1543 and g.26658.CDS.73 and g.26658.CDS.1345 and g.26658.CDS.221 and g.26658.CDS.1908 and g.26658.CDS.806 and (g.26658.CDS.1157 or g.26658.CDS.142) and g.26658.CDS.410 and g.26658.CDS.605 and g.26658.CDS.1460 and g.26658.CDS.457 and g.26658.CDS.750 and g.26658.CDS.11 and g.26658.CDS.1478 and g.26658.CDS.393 and g.26658.CDS.1600 and (g.26658.CDS.99 or g.26658.CDS.1352)

3. Protein biosynthesis
   -> Protein biosynthesis  (cytosol)
   Genes: g.26658.CDS.1176 and unknown gene and g.26658.CDS.716 and g.26658.CDS.179 and g.26658.CDS.1904 and g.26658.CDS.454 and g.26658.CDS.1787 and g.26658.CDS.1335 and g.26658.CDS.841 and g.26658.CDS.39 and g.26658.CDS.1786 and g.26658.CDS.165 and g.26658.CDS.1122 and g.26658.CDS.975 and g.26658.CDS.302 and g.26658.CDS.1553 and g.26658.CDS.556 and g.26658.CDS.679 and g.26658.CDS.400 and g.26658.CDS.1436 and g.26658.CDS.561 and g.26658.CDS.274 and g.26658.CDS.1874 and g.26658.CDS.615 and g.26658.CDS.59 and g.26658.CDS.1829 and g.26658.CDS.1406 and g.26658.CDS.320 and g.26658.CDS.252 and g.26658.CDS.31 and g.26658.CDS.250 and g.26658.CDS.860 and g.26658.CDS.554 and g.26658.CDS.169 and g.26658.CDS.481 and g.26658.CDS.1582 and g.26658.CDS.390 and g.26658.CDS.653 and g.26658.CDS.1396 and g.26658.CDS.1187 and g.26658.CDS.26 and g.26658.CDS.758 and g.26658.CDS.1091 and g.26658.CDS.990 and g.26658.CDS.540 and g.26658.CDS.128 and g.26658.CDS.732 and g.26658.CDS.541 and g.26658.CDS.328 and g.26658.CDS.64 and g.26658.CDS.749 and g.26658.CDS.284 and g.26658.CDS.127 and g.26658.CDS.1525 and g.26658.CDS.1245 and g.26658.CDS.1121 and g.26658.CDS.433 and g.26658.CDS.673 and g.26658.CDS.1448 and g.26658.CDS.1514 and g.26658.CDS.1015 and g.26658.CDS.656 and g.26658.CDS.89 and g.26658.CDS.120 and g.26658.CDS.1380 and g.26658.CDS.1090 and g.26658.CDS.948 and (g.26658.CDS.10 or g.26658.CDS.102) and g.26658.CDS.378 and g.26658.CDS.311 and g.26658.CDS.1427 and g.26658.CDS.96 and g.26658.CDS.389 and unknown gene and g.26658.CDS.688 and g.26658.CDS.676 and g.26658.CDS.46

4. RNA transcription
   -> RNA transcription  (cytosol)
   Genes: g.26658.CDS.455 and g.26658.CDS.228 and g.26658.CDS.1788 and g.26658.CDS.1605 and g.26658.CDS.83 and g.26658.CDS.1421 and g.26658.CDS.1323 and g.26658.CDS.319 and g.26658.CDS.1028 and g.26658.CDS.891 and g.26658.CDS.85 and g.26658.CDS.192 and g.26658.CDS.739

Boundary reactions, cytosol, leaves the system: 2-(Hydroxymethyl)phenol; 5-Methylthio-D-ribose; Hydroquinone; L-homocysteine.

Boundary reactions, cytosol, both ways: 4,5-dihydroxy-2,3-pentanedione; Produced biomass; Peptidoglycan polymer (n-1 subunits).

Boundary reactions, extracellular space, both ways: 1,2-Diacyl-sn-glycerol (dioctadecanoyl, n-C18:0); meso-2,6-Diaminoheptanedioate; 2-Demethylmenaquinone 8; 2-Oxobutanoate; (3,4-dihydroxyphenyl)acetate; 3-Hydroxyphenylacetate; 3-methyl-2-oxopentanoate; 4-Aminobenzoate; 4-hydroxybenzoate; acetate; acetaldehyde; N-acetyl-D-glucosamine; Adenine; Adenosylcobalamin; D-alanine; L-alanine; L-alanyl-L-aspartate; L-alanyl-L-glutamine; L-alanyl-L-glutamate; L-alanylglycine; L-alanyl-L-histidine; L-alanyl-L-leucine; L-alanyl-L-threonine; L-arabinose; Arbutin; L-argininium(1+); Arsenobetaine; L-asparagine; L-aspartate(1-); Biotin; calcium(2+); Cob(I)alamin; Cob(II)alamin; Cadmium; cellobiose; L-cysteinylglycine; chorismate; N,N-diacetylchitobiose; Chloride; carbon dioxide; Co2+; cytosine; crotonobetaine; Cu2+; L-cysteine; Cytidine; 2-deoxyadenosine; Deoxycytidine; Deoxyguanosine; 2-deoxy-D-ribose; ethanol; Fe2+; Fe3+; Formate; D-Fructose; D-Galactose; galactitol; D-Glucosamine; gamma-butyrobetaine; glycolaldehyde; D-glucose; D-gluconate; L-glutamine; L-glutamate(1-); Glycine; Glycyl-L-asparagine; Glycyl-L-aspartate; glycine betaine; Glycerol; Gly-Cys; Glycyl-L-glutamine; Glycyl-L-glutamate; Glycylleucine; Glycyl-L-methionine; Glycylphenylalanine; Glycylproline; Glycyl-L-tyrosine; Guanine; proton; Water; Hg2+; L-histidine; Hypoxanthine; potassium; (R)-lactate; (S)-lactate; Lactose; L-leucine; L-lysinium(1+); (S)-malate(2-); Maltose; Maltohexaose; maltotriose; D-Mannose; D-Methionine; L-methionine; L-methionyl-L-alanine; L-methionine-R-sulfoxide; L-Methionine Sulfoxide; magnesium; Mn2+; D-Mannitol; Menaquinone 8; Sodium; Nicotinate; Ammonium; NMN; O2; octadecenoate (n-C18:1); Ornithine; Lead; L-phenylalanine; Protoheme; hydrogenphosphate; (R)-Pantothenate; propionate; L-proline; Putrescine; Pyridoxamine; Pyridoxal; Pyridoxine; Ubiquinone-8; D-ribose; Riboflavin; Salicin; D-glucitol; D-serine; L-serine; Siroheme; sulfate; Spermidine; Succinate; Sucrose; Thiamin; L-threonine; Thymidine; Trehalose; L-tryptophan; L-tyrosine; uracil; Uridine; L-valine; Zinc.

Genes: g.26658.CDS.941, g.26658.CDS.1196, g.26658.CDS.1312, g.26658.CDS.1743, g.26658.CDS.1197, g.26658.CDS.1543, g.26658.CDS.73, g.26658.CDS.1345, g.26658.CDS.221, g.26658.CDS.1908, g.26658.CDS.806, g.26658.CDS.1157, g.26658.CDS.142, g.26658.CDS.410, g.26658.CDS.605, g.26658.CDS.1460, g.26658.CDS.457, g.26658.CDS.750, g.26658.CDS.11, g.26658.CDS.1478, g.26658.CDS.393, g.26658.CDS.1600, g.26658.CDS.99, g.26658.CDS.1352, g.26658.CDS.1176, g.26658.CDS.716, g.26658.CDS.179, g.26658.CDS.1904, g.26658.CDS.454, g.26658.CDS.1787, g.26658.CDS.1335, g.26658.CDS.841, g.26658.CDS.39, g.26658.CDS.1786, g.26658.CDS.165, g.26658.CDS.1122, g.26658.CDS.975, g.26658.CDS.302, g.26658.CDS.1553, g.26658.CDS.556, g.26658.CDS.679, g.26658.CDS.400, g.26658.CDS.1436, g.26658.CDS.561, g.26658.CDS.274, g.26658.CDS.1874, g.26658.CDS.615, g.26658.CDS.59, g.26658.CDS.1829, g.26658.CDS.1406, g.26658.CDS.320, g.26658.CDS.252, g.26658.CDS.31, g.26658.CDS.250, g.26658.CDS.860, g.26658.CDS.554, g.26658.CDS.169, g.26658.CDS.481, g.26658.CDS.1582, g.26658.CDS.390, g.26658.CDS.653, g.26658.CDS.1396, g.26658.CDS.1187, g.26658.CDS.26, g.26658.CDS.758, g.26658.CDS.1091, g.26658.CDS.990, g.26658.CDS.540, g.26658.CDS.128, g.26658.CDS.732, g.26658.CDS.541, g.26658.CDS.328, g.26658.CDS.64, g.26658.CDS.749, g.26658.CDS.284, g.26658.CDS.127, g.26658.CDS.1525, g.26658.CDS.1245, g.26658.CDS.1121, g.26658.CDS.433, g.26658.CDS.673, g.26658.CDS.1448, g.26658.CDS.1514, g.26658.CDS.1015, g.26658.CDS.656, g.26658.CDS.89, g.26658.CDS.120, g.26658.CDS.1380, g.26658.CDS.1090, g.26658.CDS.948, g.26658.CDS.10, g.26658.CDS.102, g.26658.CDS.378, g.26658.CDS.311, g.26658.CDS.1427, g.26658.CDS.96, g.26658.CDS.389, g.26658.CDS.688, g.26658.CDS.676, g.26658.CDS.46, g.26658.CDS.455, g.26658.CDS.228, g.26658.CDS.1788, g.26658.CDS.1605, g.26658.CDS.83, g.26658.CDS.1421, g.26658.CDS.1323, g.26658.CDS.319, g.26658.CDS.1028, g.26658.CDS.891, g.26658.CDS.85, g.26658.CDS.192, g.26658.CDS.739